2702.105 (emmamglass/Gardnerella_Pangenome): Pantothenate and CoA biosynthesis
Organism: Gardnerella vaginalis
8 reactions and 6 genes.
The model file names no subsystems; reactions are grouped by the subsystem or pathway that their identifiers have in BiGG, VMH, KEGG or MetaCyc, so a group may be only a fragment of its pathway.
Gene identifiers with a prefix, such as gvg:HMPREF0421_20922, appear to be sequence matches in KEGG and can belong to other species.

1. ATP:pantothenate 4'-phosphotransferase, EC 2.7.1.33, 2.7.1.34
   Pantetheine + ATP ⇌ Phosphopantetheine + ADP + H+  (cytosol)
   Genes: gvg:HMPREF0421_20922

2. Pantetheine-Phosphate Adenylyltransferase, EC 2.7.7.3
   ATP + Phosphopantetheine → PPi + Dephospho-CoA  (cytosol)
   Genes: gvh:HMPREF9231_0402

3. Dephospho-Coa Kinase, EC 2.7.1.24
   Dephospho-CoA + ATP → ADP + CoA + H+  (cytosol)
   Genes: gvg:HMPREF0421_20978

4. ATP:pantothenate 4'-phosphotransferase, EC 2.7.1.33
   PAN + ATP ⇌ 4-phosphopantothenate + ADP + H+  (cytosol)
   Genes: gvg:HMPREF0421_20922

5. ATP:pantothenate 4'-phosphotransferase, EC 2.7.1.33
   N-Pantothenoylcysteine + ATP ⇌ (R)-4'-Phosphopantothenoyl-L-cysteine + ADP + H+  (cytosol)
   Genes: gvg:HMPREF0421_20922

6. Acetolactate Synthase, EC 2.2.1.6
   2 Pyruvate + H+ → ALCTT + CO2  (cytosol)
   Genes: gvg:HMPREF0421_20896

7. (R)-Pantoate:NADP+ 2-oxidoreductase, EC 1.1.1.169
   Pantoate + NADP ⇌ 2-Dehydropantoate + NADPH + H+  (cytosol)
   Genes: gvg:HMPREF0421_20203

8. CoA:apo-[acyl-carrier-protein] pantetheinephosphotransferase, EC 2.7.8.-, 2.7.8.7
   apo-ACP + CoA ⇌ Adenosine 3-5-bisphosphate + ACP  (cytosol)
   Genes: gvg:HMPREF0421_21225